One subsystem of iWV1213 (ModelSEED/ModelSEEDDatabase), a genome-scale metabolic model of an organism or community that the file does not name: 10 reactions and 25 genes.

- glutathione + L-alanine => L-cysteinylglycine + L-gamma-glutamyl-L-alanine in the periplasm. r1130 (EC 2.3.2.2), encoded by MC154030 or MC43336 or MC152094 or MC108920.
- H2O + L-cysteinylglycine => glycine + L-cysteine in the cytoplasm. r1131 (EC 3.4.11.1), encoded by MC140086.
- ATP + L-glutamate + L-cysteine => ADP + phosphate + gamma-L-glutamyl-L-cysteine in the cytoplasm. r1128 (EC 6.3.2.2), encoded by MC107501.
- ATP + glycine + gamma-L-glutamyl-L-cysteine => ADP + phosphate + glutathione in the cytoplasm. r1129 (EC 6.3.2.3), encoded by MC115231.
- 2 glutathione + hydrogen peroxide => 2 H2O + oxidized glutathione in the cytoplasm. r1133 (EC 1.11.1.9), encoded by MC157323.
- NADPH + oxidized glutathione => NADP(+) + 2 glutathione in the cytoplasm. r1136 (EC 1.8.1.7), encoded by MC155490 or MC184608.
- glutathione + RX => oxidized glutathione + HX in the cytoplasm. r1134 (EC 2.5.1.18), encoded by MC72305 or MC185524 or MC167066 or MC155713 or MC92044 or MC155287 or MC83968 or MC162873 or MC157314 or MC184814 or MC157112.
- ATP + 2 H2O + 5-oxo-L-proline => ADP + phosphate + L-glutamate in the cytoplasm. r1132 (EC 3.5.2.9), encoded by MC147587.
- glutathione + RX => HX + oxidized glutathione in the periplasm. r1135 (EC 2.5.1.18), encoded by MC72305 or MC162873 or MC163042.
- H2O + L-cysteinylglycine => glycine + L-cysteine in the cytoplasm. r1137 (EC 3.4.11.2), encoded by MC142398 or MC38509.

Genes: MC107501, MC115231, MC154030, MC43336, MC152094, MC108920, MC140086, MC147587, MC157323, MC72305, MC185524, MC167066, MC155713, MC92044, MC155287, MC83968, MC162873, MC157314, MC184814, MC157112, MC163042, MC155490, MC184608, MC142398, MC38509

Subsystem: Glutathione biosynthesis